Pentose and glucuronate interconversions in an organism or community that the file does not name
Subsystem of E_coli_H10407 (behzadk/ParaGEM), a genome-scale metabolic model of an organism or community that the file does not name. It holds 3 reactions and 4 genes.
The model file names no subsystems; reactions are grouped by the subsystem or pathway that their identifiers have in BiGG, VMH, KEGG or MetaCyc, so a group may be only a fragment of its pathway.

reaction | equation | compartment | EC | gene rule | PMID
Ribitol transport in via proton symporter | H+ [extracellular space] + Ribitol [extracellular space] => H+ [cytosol] + Ribitol [cytosol] | several | - | CBJ01738_1 | -
Ribitol dehydrogenase | NAD+ + Ribitol <=> H+ + NADH + D-Ribulose | cytosol | 1.1.1.56 | CBJ00876_1 or CBJ01736_1 | -
RBK Dr | ATP + D-Ribulose => ADP + H+ + D-Ribulose 5-phosphate | cytosol | 2.7.1.16, 2.7.1.47 | CBJ01737_1 | -